A KEGG organism pathway
Organism: Psychrobacter sp. PRwf-1 (Prokaryotes > Bacteria > other Gammaproteobacteria > Psychrobacter)
Projected from a reference pathway through KEGG orthologs, so not all of it need apply to this organism.

## Reactions
  2-Hydroxymuconate semialdehyde => 2-Hydroxy-2,4-pentadienoate. 2-Hydroxy-2,4-pentadienoate + Formate <=> 2-Hydroxymuconate semialdehyde + H2O (R02604, EC 3.7.1.9). Catalysed by 2-hydroxymuconate-semialdehyde hydrolase: PsycPRwf_0068.
  2-Hydroxy-5-methyl-cis,cis-muconic semialdehyde => 2-Hydroxy-cis-hex-2,4-dienoate. 2-Hydroxy-5-methyl-cis,cis-muconic semialdehyde + H2O <=> Formate + 2-Hydroxy-cis-hex-2,4-dienoate (R05865, EC 3.7.1.9). Catalysed by 2-hydroxymuconate-semialdehyde hydrolase: PsycPRwf_0068.
  5-Carboxymethyl-2-hydroxymuconate <=> 5-Carboxy-2-oxohept-3-enedioate (R04379, EC 5.3.3.10). Catalysed by 5-carboxymethyl-2-hydroxymuconate isomerase: PsycPRwf_0114.
  2-Oxo-2,3-dihydrofuran-5-acetate => 3-Oxoadipate. 2-Oxo-2,3-dihydrofuran-5-acetate + H2O <=> 3-Oxoadipate (R02991, EC 3.1.1.24). Catalysed by 3-oxoadipate enol-lactonase: PsycPRwf_0780.
  2-Carboxy-2,5-dihydro-5-oxofuran-2-acetate => 2-Oxo-2,3-dihydrofuran-5-acetate. 2-Carboxy-2,5-dihydro-5-oxofuran-2-acetate <=> 2-Oxo-2,3-dihydrofuran-5-acetate + CO2 (R03470, EC 4.1.1.44). Catalysed by 4-carboxymuconolactone decarboxylase: PsycPRwf_0900.
  2-Hydroxy-6-oxoocta-2,4,7-trienoate => Acrylic acid + 2-Hydroxy-2,4-pentadienoate. 2-Hydroxy-6-oxoocta-2,4,7-trienoate + H2O <=> 2-Hydroxy-2,4-pentadienoate + Acrylic acid (R05362, EC 3.7.1.9). Catalysed by 2-hydroxymuconate-semialdehyde hydrolase: PsycPRwf_0068.
  1-Hydroxymethylnaphthalene => 1-Naphthaldehyde. 1-Hydroxymethylnaphthalene + NAD+ <=> 1-Naphthaldehyde + NADH + H+ (R06917, EC 1.1.1.1). Catalysed by S-(hydroxymethyl)glutathione dehydrogenase / alcohol dehydrogenase: PsycPRwf_1032; alcohol dehydrogenase: PsycPRwf_1071.
  (2-Naphthyl)methanol => 2-Naphthaldehyde. (2-Naphthyl)methanol + NAD+ <=> 2-Naphthaldehyde + NADH + H+ (R06927, EC 1.1.1.1). Catalysed by S-(hydroxymethyl)glutathione dehydrogenase / alcohol dehydrogenase: PsycPRwf_1032; alcohol dehydrogenase: PsycPRwf_1071.

The pathway described above: Degradation of aromatic compounds - Psychrobacter sp. PRwf-1
KEGG pathway prw01220
Class: Pathway map
